2702.103 (emmamglass/Gardnerella_Pangenome): Reactions with no subsystem
Organism: Gardnerella vaginalis
101 reactions and 68 genes.
Identifiers like metg:HT051_02635 are KEGG genes, often of other species, which seem to stand in for this genome's matching genes.

- Glycodeoxycholate + H2O ⇌ Deoxycholate + Glycine in the cytosol. Glycodeoxycholate amidohydrolase (EC 3.5.1.24), encoded by metg:HT051_02635.
- 5-Formyltetrahydrofolate + AH2 + tRNA containing s2U + Glycine ⇌ A + tRNA containing cnm5s2U + H2O + Tetrahydrofolate in the cytosol. tRNA uridine 5-carboxymethylaminomethyl modification, encoded by drm:Dred_3324 or stem:CLM74_21280.
- 0.5 L-Asparagine + 0.5 L-Alanine + 0.25 L-Arginine + 0.5 L-Aspartate + 0.05 L-Cysteine + 0.25 L-Glutamine + 0.5 L-Glutamate + 0.5 Glycine + 0.05 L-Histidine + 0.5 L-Isoleucine + 0.5 L-Leucine + 0.5 L-Lysine + 0.25 L-Methionine + 0.5 L-Phenylalanine + 0.25 L-Proline + 0.5 L-Serine + 0.5 L-Threonine + 0.05 L-Tryptophan + 0.25 L-Tyrosine + 0.5 L-Valine + H2O + 20 ATP → Protein biosynthesis + 20 ADP + 20 Phosphate in the cytosol. Protein biosynthesis, no gene assigned.
- 0.4 Protein biosynthesis + 0.15 RNA transcription + 0.05 DNA replication + 0.05 Lipid + 0.2 Cofactor Pool + 20 H2O + 20 ATP → Biomass + 20 ADP + 20 Phosphate in the cytosol. Biomass Reaction, no gene assigned.
- 0.4928 L-Glutamate + 0.7723 Glycine + 0.5051 L-Alanine + 0.6114 L-Lysine + 0.2801 L-Aspartate + 0.3653 L-Arginine + 0.4928 L-Glutamine + 0.4091 L-Serine + 0.2145 L-Methionine + 0.1028 L-Tryptophan + 0.3329 L-Phenylalanine + 0.2097 L-Tyrosine + 0.1073 L-Cysteine + 0.6555 L-Leucine + 0.1546 L-Histidine + 0.3041 L-Proline + 0.2801 L-Asparagine + 0.5807 L-Valine + 0.3526 L-Threonine + 0.5107 L-Isoleucine ⇌ Protein in the cytosol. Protein synthesis (B. subtilis), no gene assigned.
- Protein ⇌ L-Glutamyl-tRNA-Glu in the cytosol. rxn05787, no gene assigned.
- ATP + L-Glutamate ⇌ PPi + AMP + L-Glutamyl-tRNA-Glu in the cytosol. Glutamyl-tRNA synthetase, mitochondrial, no gene assigned.
- 33 ATP + 26 L-Glutamate + 12 tRNA-Glu ⇌ 22 PPi + 43 AMP + 39 H+ + 6 L-Glutamyl-tRNA-Glu in the cytosol. L Glutamate Trna Glu Ligase Amp Forming, no gene assigned.
- H2O + NAD + L-Threonine ⇌ NADH + Acetate + Glycine + 2 H+ in the cytosol. Threonine dehydrogenase, no gene assigned.
- H2S2O3 + O-Acetyl-L-serine + trdrd ⇌ Acetate + Sulfite + L-Cysteine + H+ + trdox in the cytosol. O3-Acetyl-L-serine acetate-lyase (adding hydrogen sulfide) (EC 2.5.1.47, 2.5.1.49), encoded by pfla:Pflav_073950 or gvg:HMPREF0421_21031.
- L-Cysteine + Dethiobiotin → L-Alanine + 2 H+ + BIOT in the cytosol. biotin synthase (ala-L producing), no gene assigned.
- N-Acetylmuramoyl-Ala + H2O ⇌ N-Acetyl-D-muramoate + L-Alanine in the cytosol. N-Acetylmuramoyl-Ala amidohydrolase (EC 3.5.1.28), encoded by lagl:BEN83_03485 or aur:HMPREF9243_1865 or cth:Cthe_0605.
- 0.005 ABEE + 0.005 Mn2+ + 0.005 Na+ + 0.005 Ca2+ + 0.005 Fe2+ + 0.005 K+ + 0.005 BIOT + 0.005 PAN + 0.005 Pyridoxol + 0.005 Folate + 0.005 Nicotinamide + 0.005 Riboflavin + 0.005 Thiamin + 0.005 Co2+ + 0.005 Mg + 0.005 Cl- + 0.005 Acetyl-CoA + 0.0005 CoA + 0.0005 FAD + 0.005 NAD + 0.005 NADH + 0.005 NADP + 0.005 NADPH + 0.005 ATP + 0.005 ADP + 0.5 Phosphate + 0.005 PPi + 0.005 GTP + 0.005 GDP → Cofactor Pool in the cytosol. Cofactor Pool, no gene assigned.
- L-Cysteine → L-Serine in the cytosol. R02818, no gene assigned.
- L-Serine + tRNA(Sec) + ATP ⇌ L-Seryl-tRNA(Sec) + 2 ADP + PPi + AMP in the cytosol. L-serine:tRNASec ligase (AMP-forming) (EC 6.1.1.11), encoded by gvg:HMPREF0421_20415.
- L-Serine + 0.01 CDP-diacylglycerol ⇌ CMP + H+ + 0.01 ps_BS in the cytosol. Phosphatidylserine Synthase, Yeast-Specific, no gene assigned.
- Taurodeoxycholate + H2O ⇌ Taurine + Deoxycholate in the cytosol. Taurodeoxycholate amidohydrolase (EC 3.5.1.24), encoded by metg:HT051_02635.
- Acyl-[acyl-carrier protein] + 1-Acyl-sn-glycerol 3-phosphate ⇌ ACP + 1,2-diacyl-sn-glycerol 3-phosphate in the cytosol. acyl-ACP:1-acyl-sn-glycerol-3-phosphate 2-O-acyltransferase (EC 2.3.1.51), encoded by gvg:HMPREF0421_20601 or aey:CDG81_06980.
- H2O ⇌ 1,2-diacyl-sn-glycerol 3-phosphate in the cytosol. glycoprotein-phosphatidylinositol phosphatidohydrolase (EC 3.1.4.50), no gene assigned.
- Glycerol-3-phosphate + Myristoyl-ACP ⇌ 1-tetradecanoyl-sn-glycerol 3-phosphate + ACP in the cytosol. glycerol-3-phosphate acyltransferase (C14:0) (EC 2.3.1.15), no gene assigned.
- 1-tetradecanoyl-sn-glycerol 3-phosphate + H+ + Myristoyl-ACP ⇌ 1,2-ditetradecanoyl-sn-glycerol 3-phosphate + ACP in the cytosol. 1-tetradecanoyl-sn-glycerol 3-phosphate O-acyltransferase (n-C14:0) (EC 2.3.1.51), no gene assigned.
- 18 H+ + 15 Butyryl-ACP + 4 Malonyl-acyl-carrierprotein- ⇌ 4 CO2 + 4 3-Oxohexanoyl-[acp] + 15 ACP in the cytosol. Butyryl [Acyl Carrier Protein] Malonyl [Acyl Carrier Protein] C Acyltransferase Decarboxylating, no gene assigned.
- 1,2-Diacyl-sn-glycerol ditetradecanoyl + ATP ⇌ 1,2-ditetradecanoyl-sn-glycerol 3-phosphate + ADP in the cytosol. diacylglycerol kinase (n-C14:0) (EC 2.7.1.107), no gene assigned.
- CDP-1,2-ditetradecanoylglycerol + H2O ⇌ CMP + H+ + 1,2-ditetradecanoyl-sn-glycerol 3-phosphate in the cytosol. CDP-Diacylglycerol pyrophostatase (n-C14:0) (EC 3.6.1.26), no gene assigned.
- Adenylylselenate + ATP ⇌ 3'-Phosphoadenylylselenate + ADP + H+ in the cytosol. ATP:adenylylsulfate 3'-phosphotransferase (EC 2.7.1.25), encoded by abq:ABAZ39_06030 or gak:X907_0578 or pmob:HG718_01310 or azt:TSH58p_03810 or rpe:RPE_1761.
- UDP-L-arabinofuranose ⇌ UDP-L-arabinose in the cytosol. Os03g0599800 protein (EC 5.4.99.30), encoded by lacy:A4V08_23345 or gvg:HMPREF0421_20414.
- dTDPglucose ⇌ dTDP-galactose in the cytosol. dTDPglucose 4-epimerase (EC 5.1.3.2), encoded by con:TQ29_09885 or gvg:HMPREF0421_21174.
- Monocarboxylic acid amide + H2O ⇌ Carboxylic acid + NH3 in the cytosol. Monocarboxylic acid amide amidohydrolase (EC 3.5.1.4), encoded by lagg:B0E33_10030.
- tRNA precursor + ATP + 2 CTP ⇌ tRNA with a 3' CCA end + 3 PPi in the cytosol. CTP,CTP,ATP:tRNA cytidylyl,cytidylyl,adenylyltransferase (EC 2.7.7.72), encoded by chu:CHU_2535.
- tRNA with a 3' CC + ATP ⇌ PPi + H+ + tRNA with a 3' CCA end in the cytosol. ATP:tRNA adenylyltransferase (EC 2.7.7.72), encoded by chu:CHU_2535.
- CTP + tRNA precursor ⇌ tRNA with a 3' cytidine + PPi in the cytosol. CTP:tRNA cytidylyltransferase (EC 2.7.7.72), encoded by chu:CHU_2535.
- CTP + tRNA with a 3' cytidine ⇌ tRNA with a 3' CC + PPi + H+ in the cytosol. CTP:tRNA cytidylyltransferase (EC 2.7.7.72), encoded by chu:CHU_2535.
- Protein asparagine + Oligosaccharide-PP-Dol ⇌ Glycoprotein with the oligosaccharide chain attached by N-glycosyl linkage to protein L-asparagine + Dolichyl diphosphate in the cytosol. Dolichyl-Diphosphooligosaccharide:Protein-L-Asparagine Oligopolysaccharidotransferase (EC 2.4.1.119, 2.4.99.18), encoded by ndv:NDEV_0103.
- 2 Amylose ⇌ Starch in the cytosol. 1,4-alpha-glucan branching enzyme / starch branching enzyme class II (SBE2-1) (EC 2.4.1.18), encoded by gvh:HMPREF9231_0586.
- H2O + Starch ⇌ Maltose in the cytosol. [matodextrin has been excluded, C unbalanced]beta-amylase (BMY1) / 1,4-alpha-D-glucan maltohydrolase (EC 3.2.1.2), encoded by gvg:HMPREF0421_20224 or gvg:HMPREF0421_20243 or gvh:HMPREF9231_0972 or gvh:HMPREF9231_0650.
- Starch ⇌ Dextrin in the cytosol. Alpha-Amylase, Amy3, Putative / 1,4-Alpha-D-Glucan Glucanohydrolase, Putative (EC 3.2.1.1), encoded by gvg:HMPREF0421_20243 or gvh:HMPREF9231_0972.
- 2 H2O + Dextrin ⇌ 2 ALPHA-D-GLUCOSE in the cytosol. Isomaltase (EC 3.2.1.10), encoded by gvh:HMPREF9231_0082.
- H2O + Dextrin ⇌ ALPHA-D-GLUCOSE in the cytosol. R06199 (EC 3.2.1.10, 3.2.1.3), encoded by gvh:HMPREF9231_0082.
- 50 ATP + 50 Glucose-1-phosphate ⇌ 50 ADP + 50 PPi + Starch in the cytosol. ADP Glucose Pyrophosphorylase (EC 2.7.7.27), no gene assigned.
- H2O + ATP + Selenomethionine ⇌ Se-Adenosylselenomethionine + Phosphate + PPi + H+ in the cytosol. Atp:L-Selenomethione S-Adenosyltransferase (EC 2.5.1.6), encoded by gvh:HMPREF9231_0802.
- [tRNA(Ile2)]-cytidine34 + L-Lysine + ATP ⇌ [tRNA(Ile2)]-lysidine34 + H2O + PPi + AMP in the cytosol. L-lysine:[tRNA(Ile2)]-cytidine34 ligase (AMP-forming) (EC 6.3.4.19), encoded by gvh:HMPREF9231_1115 or dge:Dgeo_0991.
- Cyanoglycoside + H2O ⇌ Cyanohydrin + D-Glucose in the cytosol. Cyanoglycoside glucohydrolase (EC 3.2.1.21), encoded by now:GBF35_11770 or noa:BKM31_32915.
- Galactose + D-Glucose → LACT + H2O in the cytosol. B-Galactosidase (EC 3.2.1.108, 3.2.1.23), encoded by tit:Thit_0052 or gvg:HMPREF0421_21247 or lrs:PX52LOC_03356 or gvh:HMPREF9231_1385 or alus:STSP2_02529.
- 2-Oxobutyrate + 2-Hydroxyethyl-ThPP ⇌ 2-Aceto-2-hydroxybutanoate + TPP in the cytosol. (S)-2-Aceto-2-hydroxybutanoate pyruvate-lyase (carboxylating) (EC 2.2.1.6), encoded by gvg:HMPREF0421_20896.
- 2-Hydroxyethyl-ThPP + Pyruvate ⇌ (2S)-2-hydroxy-2-methyl-3-oxobutanoate + TPP in the cytosol. (S)-2-Acetolactate pyruvate-lyase (carboxylating) (EC 2.2.1.6), encoded by gvg:HMPREF0421_20896.
- Pyruvate + 2-Hydroxyethyl-ThPP ⇌ TPP + ALCTT in the cytosol. 2-Acetolactate pyruvate-lyase (carboxylating) (EC 2.2.1.6), encoded by gvg:HMPREF0421_20896.
- 9 ATP + 2 Mevalonic acid → 9 5-phosphomevalonate + 9 ADP + 11 H+ in the cytosol. Atp R Mevalonate 5 Phosphotransferase, encoded by gvh:HMPREF9231_0383.
- Base Q + tRNA guanine ⇌ tRNA queuine + Guanine in the cytosol. tRNA-guanine:queuine tRNA-ribosyltransferase (EC 2.4.2.29), encoded by gvh:HMPREF9231_0066.
- DNA 5'-phosphate + NAD ⇌ DNA + AMP + Nicotinamide ribonucleotide in the cytosol. (Deoxyribonucleotide)n:5'-phospho-(deoxyribonucleotide)m ligase (AMP-forming, NMN-forming) (EC 6.5.1.2), encoded by rum:CK1_05510 or rmc:RMONA_03735 or gvg:HMPREF0421_20836.
- DNA 5'-phosphate + ATP ⇌ PPi + AMP + DNA in the cytosol. (Deoxyribonucleotide)n:5'-phospho-(deoxyribonucleotide)m ligase (AMP-forming) (EC 6.5.1.1), encoded by pek:FFJ24_021275.
- 2 GTP ⇌ cdiGMP + 2 PPi + 2 H+ in the cytosol. Pled (EC 2.7.7.65), encoded by bsed:DN745_08300 or mbu:Mbur_1899 or gba:J421_2715 or bmx:BMS_2753 or cap:CLDAP_13880 or pcay:FRD00_28285.
- Adenosine 3-5-bisphosphate + H2O → Phosphate + AMP in the cytosol. 3'(2'),5'-BISPHOSPHATE-NUCLEOTIDASE-RXN (EC 3.1.3.7), encoded by dal:Dalk_2742 or gvg:HMPREF0421_20492 or kst:KSMBR1_2007.
- ATP + N-Acetyl-beta-D-glucosamine ⇌ 2-acetamido-2-deoxy-1-O-phosphonato-alpha-D-glucopyranose + ADP + H+ in the cytosol. ATP:N-acetyl-D-glucosamine 1-phosphotransferase (EC 2.7.1.162), encoded by mro:MROS_1678.
- 1,2-Diacyl-3-O-(alpha-D-glucopyranosyl)-sn-glycerol + UDP-glucose ⇌ Glcalpha1->2Glcalpha1->3acyl2Gro + UDP in the cytosol. Udp-Glucose:1,2-Diacyl-3-O-(Alpha-D-Glucopyranosyl)-Sn-Glycerol (1->2) Glucosyltransferase (EC 2.4.1.208), encoded by fma:FMG_0874.
- ATP + H2CO3 + Holo-[carboxylase] ⇌ Carboxybiotin-carboxyl-carrier protein + ADP + Phosphate + H+ in the cytosol. biotin carboxylase (EC 6.3.4.14), encoded by gvg:HMPREF0421_21230.
- Se-Adenosylselenohomocysteine + H2O ⇌ Selenohomocysteine + Adenosine in the cytosol. Se-Adenosylselenohomocysteine hydrolase (EC 3.3.1.1), encoded by gvg:HMPREF0421_20382.
- NADP + 6-O-phosphonato-alpha-D-glucopyranose ⇌ NADPH + H+ + 6-phospho-D-glucono-1-5-lactone in the cytosol. Glucose 6-Phosphate Dehydrogenase (G6P-A) (EC 1.1.1.49), encoded by gvg:HMPREF0421_21326.
- 2-Dehydro-D-galactonate + NADP ⇌ 2,5-diketo-D-gluconate + NADPH + H+ in the cytosol. 2-dehydro-L-idonate:NADP+ 5-oxidoreductase (EC 1.1.1.274), encoded by gvg:HMPREF0421_20375.
- 14 Farnesylfarnesylgeraniol + 37 1-4-Dihydroxy-2-naphthoate ⇌ 47 2dmmq7 + 27 CO2 + 14 PPi + 135 H+ in the cytosol. R05617_c, encoded by gvh:HMPREF9231_0993.
- ATP + D-Fructose ⇌ ADP + H+ + D-fructose-6-phosphate in the cytosol. Fructokinase (EC 2.7.1.1, 2.7.1.4), encoded by gvh:HMPREF9231_0350.
- NAD + L-Lysine → delta1-Piperideine-6-L-carboxylate + NADH + NH3 + 2 H+ in the cytosol. Lysdh (EC 1.4.1.18), no gene assigned.
- NADP + delta1-Piperideine-6-L-carboxylate → NADPH + H+ + Dihydrodipicolinate in the cytosol. dihydrodipicolinate reductase, no gene assigned.
- Dihydrodipicolinate → Pyruvate + L-Aspartate4-semialdehyde in the cytosol. DIHYDRODIPICSYN-RXN, no gene assigned.
- 2 H2O + 2 Urea → 2 CO2 + 3 NH3 in the cytosol. Urea Amidohydrolase, no gene assigned.
- 30 UDP-N-acetyl-D-galactosamine + 30 H2O + 30 UDP-glucose ⇌ tcam + 30 UDP + 60 H+ + 30 UMP in the cytosol. Minor Teichoic Acid Synthesis (N=30), no gene assigned.
- H2O + 30 UDP-glucose + 30 UDP-N-acetyl-D-galactosamine ⇌ 30 UDP + 30 H+ + 30 UMP + tcam in the cytosol. TECA4S, no gene assigned.
- CDP-1,2-dihexadecanoylglycerol + L-Inositol ⇌ 1-Phosphatidyl-myo-inositol + CMP + H+ in the cytosol. CDP diacylglycerol inositon 3-phosphatidyltransferase, no gene assigned.
- H2O + 1-Phosphatidyl-myo-inositol ⇌ 1,2-Diacyl-sn-glycerol dihexadecanoyl + H+ + Inositol 1-phosphate in the cytosol. phospholipase C, no gene assigned.
- UDP-glucose + 1,2-Diacyl-sn-glycerol dihexadecanoyl ⇌ UDP + Monoglucosyl-1,2 dipalmitoylglycerol in the cytosol. palmitoyl-UDP-glucosyltransferase (monoglucosyl), no gene assigned.
- Monoglucosyl-1,2 dipalmitoylglycerol + UDP-glucose ⇌ Diglucosyl-1,2 dipalmitoylglycerol + UDP in the cytosol. palmitoyl-UDP-glucosyltransferase (diglucosyl), no gene assigned.
- 0.005 Phosphatidylglycerophosphate ditetradecanoyl + 0.005 Phosphatidylglycerophosphate dihexadecanoyl + 0.005 Phosphatidylglycerol dioctadecanoyl + 0.005 Diglucosyl-1,2 dimyristoylglycerol + 0.005 Monoglucosyl-1,2 dimyristoylglycerol + 0.005 Diglucosyl-1,2 dipalmitoylglycerol + 0.005 Monoglucosyl-1,2 dipalmitoylglycerol → Lipid in the cytosol. Lipid composition, no gene assigned.
- GSH + 2-(S-Glutathionyl)acetyl chloride ⇌ 2-(S-Glutathionyl)acetyl glutathione in the cytosol. 2-(S-Glutathionyl)acetyl chloride:glutathione R-transferase (EC 2.5.1.18), no gene assigned.
- H2O → L-Serine in the cytosol. rxn07060 (EC 3.2.1.110), no gene assigned.
- dATP + 0.5 dCTP + TTP + 0.5 dGTP + 4 ATP + H2O → DNA replication + 4 ADP + 4 Phosphate + PPi in the cytosol. DNA replication, no gene assigned.
- 0.5 CTP + 0.5 UTP + 2 ATP + 0.5 GTP + H2O → RNA transcription + 2 ADP + 2 Phosphate + PPi in the cytosol. RNA transcription, no gene assigned.
- NH3 + ribose-5-phosphate + Glyceraldehyde3-phosphate → 4 H2O + Phosphate + Pyridoxal phosphate + H+ in the cytosol. Pyridoxal 5'-Phosphate Synthase (Glutamine Hydrolyzing) (EC 4.3.3.6), no gene assigned.
- UDP-glucose + 1,2-Diacyl-sn-glycerol ditetradecanoyl ⇌ UDP + Monoglucosyl-1,2 dimyristoylglycerol in the cytosol. myristoyl-UDP-glucosyltransferase (monoglucosyl), no gene assigned.
- UDP-glucose + Monoglucosyl-1,2 dimyristoylglycerol ⇌ UDP + Diglucosyl-1,2 dimyristoylglycerol in the cytosol. myristoyl-UDP-glucosyltransferase (diglucosyl), no gene assigned.
- Glycerol-3-phosphate + CDP-1,2-dihexadecanoylglycerol ⇌ CMP + Phosphatidylglycerophosphate dihexadecanoyl in the cytosol. Phosphatidylglycerol synthase (n-C16:0) (EC 2.7.8.5), no gene assigned.
- CDP-1,2-ditetradecanoylglycerol + Glycerol-3-phosphate ⇌ CMP + Phosphatidylglycerophosphate ditetradecanoyl in the cytosol. Phosphatidylglycerol synthase (n-C14:0) (EC 2.7.8.5), no gene assigned.
- Phosphatidylethanolamine ⇌ 1,2-Diacyl-sn-glycerol in the cytosol. rxn06999 (EC 2.7.-.-), no gene assigned.
- UDP-glucose + 1,2-Diacyl-sn-glycerol ⇌ UDP + H+ + m12dg_BS in the cytosol. UDP-glucosyltransferase (monoglucosyl), no gene assigned.
- m12dg_BS + UDP-glucose ⇌ d12dg_BS + UDP + H+ in the cytosol. UDP-glucosyltransferase (diglucosyl), no gene assigned.
- UDP-glucose + d12dg_BS ⇌ UDP + H+ + t12dg_BS in the cytosol. UDP-glucosyltransferase (triglucosyl), no gene assigned.
- 3 UDP-glucose + 0.01 1,2-Diacyl-sn-glycerol ⇌ 0.01 t12dg_BS + 3 UDP + 3 H+ in the cytosol. UGT2_BS, no gene assigned.
- Cycloartenol ⇌ Zymosterol in the cytosol. rxn06477, no gene assigned.
- Zymosterol + 2 CO2 → 6 NADPH + 6 O2 + 6 H+ in the cytosol. rxn03190 (EC 1.1.1.170, 1.1.1.270, 1.14.13.72), no gene assigned.
- Dihydromonacolin L → 11 NADPH + S-Adenosyl-L-methionine + Acetyl-CoA + 10 H+ + 8 Malonyl-CoA in the cytosol. acyl-CoA:malonyl-CoA C-acyltransferase (decarboxylating, oxoacyl- (EC 2.3.1.161), no gene assigned.
- rRNA + S-Adenosyl-L-methionine ⇌ rRNA containing N2-methylguanine + S-Adenosyl-homocysteine in the cytosol. S-adenosyl-L-methionine:rRNA (guanine-N2-)-methyltransferase (EC 2.1.1.171, 2.1.1.172, 2.1.1.173), encoded by gvg:HMPREF0421_21145 or gvg:HMPREF0421_20525 or dsf:UWK_00711 or lxy:O159_26620.
- S-Adenosyl-L-methionine + tRNA guanine ⇌ tRNA containing N1-methylguanine + S-Adenosyl-homocysteine + H+ in the cytosol. S-Adenosyl-L-methionine:tRNA (guanine-N1-)-methyltransferase, encoded by gvg:HMPREF0421_21144.
- ocdca + 8 Ubiquinone-8 + 8 H2O + ATP + 8 NAD + 9 CoA ⇌ 8 Ubiquinol-8 + 8 NADH + PPi + AMP + 9 Acetyl-CoA + 9 H+ in the cytosol. Fatty acid oxidation (octadecanoate:ubiquinone), no gene assigned.
- 8 FADH2 + 8 NADH + PPi + AMP + 9 Acetyl-CoA + 9 H+ → 8 H2O + ATP + 8 NAD + 9 CoA + 8 FAD + ocdca in the cytosol. Fatty acid oxidation (octadecanoate), no gene assigned.
- H2O + 1,2-dioctadecanoyl-sn-glycerol 3-phosphate ⇌ 2 H+ + ocdca + 1-octadecanoyl-sn-glycerol 3-phosphate in the cytosol. Phospholipase A2 (phosphatidate, n-C18:0) (periplasm) (EC 3.1.1.4), no gene assigned.
- 3 NADP + H2S → 3 NADPH + 3 H+ + Sulfite in the cytosol. Sulfite Reductase (NADPH) (EC 1.8.1.2), no gene assigned.
- 3 Nitrite ⇌ H2O + H+ + Nitrate + 2 NO in the cytosol. Nitrite:Nitrite Oxidoreductase (EC 1.7.6.1), no gene assigned.
- 2 NO + NADH + 2 O2 → 2 Nitrate + NAD + H+ in the cytosol. nitric oxide, NAD(P)H2:oxygen oxidoreductase (EC 1.14.12.17), no gene assigned.
- cardiolipin tetraoctadecanoyl + H2O ⇌ 1,2-dioctadecanoyl-sn-glycerol 3-phosphate + Phosphatidylglycerol dioctadecanoyl in the cytosol. cardiolipin hydrolase (periplasm, n-C18:0), no gene assigned.
- 2 Phosphatidylglycerol dioctadecanoyl ⇌ Glycerol + cardiolipin tetraoctadecanoyl in the cytosol. cardiolipin synthase (periplasmic, n-C18:0), no gene assigned.
- NAD + 2 Formate + 2 Oxidized-ferredoxins ⇌ NADH + 2 CO2 + H+ + 2 Reduced-ferredoxins in the cytosol. rxn41785_c (EC 1.17.1.11), no gene assigned.
- Nitrite + 6 Reduced-ferredoxins ⇌ H2O + NH3 + 6 Oxidized-ferredoxins in the cytosol. RXN-1161 (EC 1.7.7.-), no gene assigned.
- 40 H2O + 40 ATP + N2 + 12 Reduced-ferredoxins ⇌ 40 ADP + 40 Phosphate + 2 NH3 + 26 H+ + 3 H2 + 12 Oxidized-ferredoxins in the cytosol. rxn41598_c (EC 1.18.6.2), no gene assigned.

Genes: metg:HT051_02635, gvg:HMPREF0421_20601, aey:CDG81_06980, abq:ABAZ39_06030, gak:X907_0578, pmob:HG718_01310, azt:TSH58p_03810, rpe:RPE_1761, lacy:A4V08_23345, gvg:HMPREF0421_20414, con:TQ29_09885, gvg:HMPREF0421_21174, gvg:HMPREF0421_20224, gvg:HMPREF0421_20243, gvh:HMPREF9231_0972, gvh:HMPREF9231_0650, lagg:B0E33_10030, tit:Thit_0052, gvg:HMPREF0421_21247, lrs:PX52LOC_03356, gvh:HMPREF9231_1385, alus:STSP2_02529, gvg:HMPREF0421_21145, gvg:HMPREF0421_20525, dsf:UWK_00711, lxy:O159_26620, chu:CHU_2535, ndv:NDEV_0103, gvh:HMPREF9231_0586, gvh:HMPREF9231_0802, gvh:HMPREF9231_1115, dge:Dgeo_0991, now:GBF35_11770, noa:BKM31_32915, gvg:HMPREF0421_20896, drm:Dred_3324, stem:CLM74_21280, gvg:HMPREF0421_20415, gvh:HMPREF9231_0383, gvh:HMPREF9231_0066, rum:CK1_05510, rmc:RMONA_03735, gvg:HMPREF0421_20836, bsed:DN745_08300, mbu:Mbur_1899, gba:J421_2715, bmx:BMS_2753, cap:CLDAP_13880, pcay:FRD00_28285, dal:Dalk_2742, gvg:HMPREF0421_20492, kst:KSMBR1_2007, mro:MROS_1678, fma:FMG_0874, gvg:HMPREF0421_21230, pfla:Pflav_073950, gvg:HMPREF0421_21031, gvg:HMPREF0421_21144, gvg:HMPREF0421_20382, gvg:HMPREF0421_21326, gvg:HMPREF0421_20375, lagl:BEN83_03485, aur:HMPREF9243_1865, cth:Cthe_0605, gvh:HMPREF9231_0082, pek:FFJ24_021275, gvh:HMPREF9231_0993, gvh:HMPREF9231_0350